AGORA2 Enterococcus faecalis T13: Arginine and proline metabolism
Organism: Enterococcus faecalis T13
15 reactions and 19 genes.

1. 5-deoxyadenosine nuclosidase
   5-Deoxyadenosine + H2O -> 5-deoxyribose + Adenine  (cytosol)

2. Adenosylmethionine Decarboxylase, EC 4.1.1.50
   S-Adenosyl-L-methionine + H+ -> S-Adenosylmethioninamine + CO2  (cytosol)

3. Agmantine deiminase, EC 3.5.3.12
   agmatinium(2+) + H2O -> N-Carbamoylputrescine + Ammonium  (cytosol)
   Genes: UMI_RS05820

4. Arginine deiminase, EC 3.5.3.6
   L-arginine + H2O -> L-citrulline + Ammonium  (cytosol)
   Genes: UMI_RS03765

5. Carbamate kinase, EC 2.7.2.2
   ATP + CO2 + Ammonium <-> ADP + Carbamoyl phosphate + 2 H+  (cytosol)
   Genes: UMI_RS13515 or UMI_RS04820 or UMI_RS05825 or UMI_RS03775

6. L-Erythro-4-Hydroxyglutamate:2-Oxoglutarate Aminotransferase, EC 2.6.1.1
   2-Oxoglutarate + erythro-4-hydroxy-L-glutamate(1-) -> 4-hydroxy-2-oxoglutarate(2-) + L-glutamate  (cytosol)
   Genes: UMI_RS06540 or UMI_RS12625 or UMI_RS03820

7. 2-dehydro-3-deoxy-phosphogluconate aldolase, EC 4.1.2.14
   4-hydroxy-2-oxoglutarate(2-) <-> glyoxylate + Pyruvate  (cytosol)
   Genes: (UMI_RS15765 or UMI_RS05000) and (UMI_RS15765 or UMI_RS05000)

8. glutamate 5-kinase, EC 2.7.2.11
   ATP + L-glutamate -> ADP + L-Glutamate 5-phosphate  (cytosol)
   Genes: 1158663.3.87.peg

9. Glutamate-5-semialdehyde dehydrogenase, reversible, EC 1.2.1.41
   L-Glutamate 5-phosphate + H+ + NADPH <-> L-Glutamate 5-semialdehyde + NADP+ + phosphate  (cytosol)
   Genes: 1158663.3.86.peg

10. ornithine transacetylase, EC 2.3.1.35
   N(2)-acetyl-L-ornithine + L-glutamate <-> N-acetyl-L-glutamate(2-) + Ornithine  (cytosol)
   Genes: 1158663.3.2047_17.peg or 1158663.3.2533_17.peg

11. ornithine cyclodeaminase, EC 4.3.1.12
   Ornithine -> Ammonium + L-proline  (cytosol)
   Genes: 1158663.3.161.peg

12. L-ProlineNADP+ 5-oxidoreductase, EC 1.5.1.2
   NADP+ + L-proline <-> 1-Pyrroline-5-carboxylate + 2 H+ + NADPH  (cytosol)
   Genes: UMI_RS06875 or UMI_RS13010

13. L-ProlineNAD+ 5-Oxidoreductase, EC 1.5.1.2, 1.5.99.8
   NAD+ + L-proline -> 1-Pyrroline-5-carboxylate + 2 H+ + NADH  (cytosol)
   Genes: UMI_RS06875 or UMI_RS13010

14. ornithine transaminase, EC 2.6.1.13
   2-Oxoglutarate + Ornithine -> L-Glutamate 5-semialdehyde + L-glutamate  (cytosol)

15. methylthioadenosine nucleosidase, EC 3.2.2.16
   5-Methylthioadenosine + H2O -> 5-Methylthio-D-ribose + Adenine  (cytosol)
   Genes: UMI_RS14065 and UMI_RS14065